Galactose metabolism in an organism or community that the file does not name
Subsystem of NT5007 (franciscozorrilla/melanie_screen_GEMs), a genome-scale metabolic model of an organism or community that the file does not name. It holds 6 reactions and 6 genes.
The model file names no subsystems; reactions are grouped by the subsystem or pathway that their identifiers have in BiGG, VMH, KEGG or MetaCyc, so a group may be only a fragment of its pathway.

reaction | equation | compartment | EC | gene rule | PMID
6-phospho-beta-galactosidase | H2O + Lactose-6-phosphate => D-Glucose + D-Galactose 6-phosphate | cytosol | - | NZ_WBOA01000001_1_1047 | -
Galactose-6-phosphate isomerase | D-Galactose 6-phosphate <=> D-Tagatose 6-phosphate | cytosol | - | NZ_WBOA01000001_1_1056 and NZ_WBOA01000001_1_1057 | -
Galactose 1 phosphate uridylyltransferase | Alpha-D-Galactose 1-phosphate + H+ + UTP <=> Diphosphate + UDPgalactose | cytosol | 2.7.7.64 | NZ_WBOA01000001_1_234 | -
Raffinose galactohydrolase | H2O + Raffinose => D-Galactose + Sucrose | cytosol | 3.2.1.22 | NZ_WBOA01000002_1_151 | -
Beta-glucuronidase (tryptophanyl) | H2O + Tryptophanyl-beta-D-glucuronide => D-Glucuronate + H+ + L-Tryptophan | cytosol | - | NZ_WBOA01000001_1_590 | -
Glucuronosyltransferase (tryptophanyl) | L-Tryptophan + UDP-D-glucuronate <=> UDP + Tryptophanyl-beta-D-glucuronide | cytosol | - | - | -